Pathway: Pentose and glucuronate interconversions - Cobetia sp. 4B
KEGG pathway cobb00040
Organism: Cobetia sp. 4B (Prokaryotes > Bacteria > other Gammaproteobacteria > Cobetia)
Genes are placed on KEGG's reference pathway by orthology. The organism may not use every step.
Class: Metabolism > Carbohydrate metabolism

## Reactions
UDP-glucose <=> UDP-glucuronate. UDP-glucose + H2O + 2 NAD+ <=> UDP-glucuronate + 2 NADH + 2 H+ (R00286, EC 1.1.1.22). Catalysed by UDPglucose 6-dehydrogenase: H2O77_08870, H2O77_11095, H2O77_11835, H2O77_12495.
D-Xylulose <=> D-Xylulose 5-phosphate. ATP + D-Xylulose <=> ADP + D-Xylulose 5-phosphate (R01639, EC 2.7.1.17). Catalysed by xylulokinase: xylB (H2O77_05990).
D-Glucose 1-phosphate => UDP-glucose. UTP + D-Glucose 1-phosphate <=> Diphosphate + UDP-glucose (R00289, EC 2.7.7.9). Catalysed by UTP--glucose-1-phosphate uridylyltransferase: galU (H2O77_08865).
D-Mannonate <=> 2-Dehydro-3-deoxy-D-gluconate. D-Mannonate <=> 2-Dehydro-3-deoxy-D-gluconate + H2O (R05606, EC 4.2.1.8). Catalysed by mannonate dehydratase: uxuA (H2O77_10715).
D-Xylose => D-Xylonolactone. D-Xylose + NAD+ <=> D-Xylonolactone + NADH + H+ (R01429, EC 1.1.1.175). Catalysed by D-xylose 1-dehydrogenase: H2O77_06940.
2,5-Dioxopentanoate => 2-Oxoglutarate. 2,5-Dioxopentanoate + NADP+ + H2O <=> 2-Oxoglutarate + NADPH + H+ (R00264, EC 1.2.1.26). Catalysed by 2,5-dioxopentanoate dehydrogenase: H2O77_06810, H2O77_10675, H2O77_11350.
2,5-Dioxopentanoate => 2-Oxoglutarate. 2,5-Dioxopentanoate + NAD+ + H2O <=> 2-Oxoglutarate + NADH + H+ (R11768, EC 1.2.1.-). Catalysed by alpha-ketoglutaric semialdehyde dehydrogenase: H2O77_11505.
D-Ribulose 5-phosphate <=> D-Xylulose 5-phosphate (R01529, EC 5.1.3.1). Catalysed by ribulose-phosphate 3-epimerase: rpe (H2O77_03060).
